One subsystem of Listeria_monocytogenes_4a_L99 (opencobra/cobratoolbox), a genome-scale metabolic model of Listeria monocytogenes: 31 reactions and 37 genes.

1. 6-phospho-beta-glucosidase, EC 3.2.1.86
   H2O + Salicin 6-phosphate => 2-(Hydroxymethyl)phenol + D-Glucose 6-phosphate  (cytosol)
   Genes: 565047.3.peg.288 or 565047.3.peg.944 or 565047.3.peg.343 or 565047.3.peg.558 or 565047.3.peg.2867 or 565047.3.peg.543 or 565047.3.peg.18 or 565047.3.peg.296

2. alpha-D-Glucose 6-phosphate ketol-isomerase, EC 5.1.3.15, 5.3.1.9
   D-Glucose 6-phosphate <=> beta-D-glucose 6-phosphate  (cytosol)
   Genes: 565047.3.peg.2401

3. beta-D-Glucose 6-phosphate ketol-isomerase, EC 5.3.1.9
   beta-D-glucose 6-phosphate <=> D-Fructose 6-phosphate  (cytosol)
   Genes: 565047.3.peg.2401

4. phosphofructokinase, EC 2.7.1.11
   ATP + D-Fructose 6-phosphate => H+ + ADP + D-Fructose 1,6-bisphosphate  (cytosol)
   Genes: 565047.3.peg.1649

5. fructose-bisphosphate aldolase, EC 4.1.2.13
   D-Fructose 1,6-bisphosphate <=> Dihydroxyacetone phosphate + Glyceraldehyde 3-phosphate  (cytosol)
   Genes: 565047.3.peg.2224 or 565047.3.peg.2589

6. triose-phosphate isomerase, EC 5.3.1.1
   Dihydroxyacetone phosphate <=> Glyceraldehyde 3-phosphate  (cytosol)
   Genes: 565047.3.peg.2490 or 565047.3.peg.367

7. glyceraldehyde-3-phosphate dehydrogenase, EC 1.2.1.12, 1.2.1.59
   phosphate + NAD+ + Glyceraldehyde 3-phosphate <=> H+ + NADH + 3-Phospho-D-glyceroyl phosphate  (cytosol)
   Genes: 565047.3.peg.2492

8. phosphoglycerate kinase, EC 2.7.2.3
   ATP + 3-Phospho-D-glycerate <=> ADP + 3-Phospho-D-glyceroyl phosphate  (cytosol)
   Genes: 565047.3.peg.2491

9. fructose-bisphosphatase, EC 3.1.3.11
   H2O + D-Fructose 1,6-bisphosphate => phosphate + D-Fructose 6-phosphate  (cytosol)
   Genes: 565047.3.peg.849

10. glucose-6-phosphate isomerase, EC 5.3.1.9
   D-Glucose 6-phosphate <=> D-Fructose 6-phosphate  (cytosol)
   Genes: 565047.3.peg.2401

11. phosphoglucomutase
   beta D-Glucose 1-phosphate <=> beta-D-glucose 6-phosphate  (cytosol)
   Genes: 565047.3.peg.2939

12. phosphoglucomutase, EC 5.4.2.2, 5.4.2.5, 5.4.2.8
   D-Glucose 1-phosphate <=> D-Glucose 6-phosphate  (cytosol)

13. Salicin 6 phosphate glucohydrolase
   H2O + Salicin 6-phosphate => 2-(Hydroxymethyl)phenol + beta-D-glucose 6-phosphate  (cytosol)
   Genes: 565047.3.peg.288 or 565047.3.peg.944 or 565047.3.peg.343 or 565047.3.peg.558 or 565047.3.peg.2867 or 565047.3.peg.543 or 565047.3.peg.18 or 565047.3.peg.296

14. Arbutin 6-phosphate glucohydrolase, EC 3.2.1.86
   H2O + Arbutin 6-phosphate => D-Glucose 6-phosphate + Hydroquinone  (cytosol)
   Genes: 565047.3.peg.288 or 565047.3.peg.944 or 565047.3.peg.343 or 565047.3.peg.558 or 565047.3.peg.2867 or 565047.3.peg.543 or 565047.3.peg.18 or 565047.3.peg.296

15. Arbutin 6-phosphate glucohydrolase
   H2O + Arbutin 6-phosphate => beta-D-glucose 6-phosphate + Hydroquinone  (cytosol)
   Genes: 565047.3.peg.288 or 565047.3.peg.944 or 565047.3.peg.343 or 565047.3.peg.558 or 565047.3.peg.2867 or 565047.3.peg.543 or 565047.3.peg.18 or 565047.3.peg.296

16. alcohol dehydrogenase (ethanol), EC 1.1.1.1, 1.1.1.71
   NAD+ + ethanol <=> H+ + acetaldehyde + NADH  (cytosol)
   Genes: 565047.3.peg.1717 or 565047.3.peg.788 or 565047.3.peg.1168

17. 6-phospho-beta-glucosidase
   H2O + 6-Phospho-beta-D-glucosyl-(1,4)-D-glucose => D-Glucose 6-phosphate + D-glucose  (cytosol)
   Genes: 565047.3.peg.288 or 565047.3.peg.944 or 565047.3.peg.343 or 565047.3.peg.558 or 565047.3.peg.2867 or 565047.3.peg.543 or 565047.3.peg.18 or 565047.3.peg.296

18. aldose 1-epimerase (glucose), reversible
   beta D-glucose <=> D-glucose  (cytosol)
   Genes: 565047.3.peg.2509

19. hexokinase (D-glucose:ATP), EC 2.7.1.1, 2.7.1.2
   ATP + D-glucose => H+ + D-Glucose 6-phosphate + ADP  (cytosol)
   Genes: 565047.3.peg.1415

20. enolase, EC 4.2.1.11
   D-Glycerate 2-phosphate <=> H2O + Phosphoenolpyruvate  (cytosol)
   Genes: 565047.3.peg.2488

21. pyruvate kinase, EC 2.7.1.40
   H+ + Phosphoenolpyruvate + ADP => ATP + pyruvate  (cytosol)
   Genes: 565047.3.peg.1648

22. L-lactate dehydrogenase, EC 1.1.1.27
   NAD+ + (S)-lactate <=> H+ + NADH + pyruvate  (cytosol)
   Genes: 565047.3.peg.227 or 565047.3.peg.1612 or 565047.3.peg.1746

23. pyruvate dehydrogenase (lipoamide), EC 1.2.4.1
   H+ + pyruvate + lipoamide => CO2 + S-Acetyldihydrolipoamide  (cytosol)

24. pyruvate dehydrogenase (dihydrolipoamide) reversible, EC 2.3.1.12, 2.3.1.168
   CoA + S-Acetyldihydrolipoamide <=> dihydrolipoamide + Acetyl-CoA  (cytosol)
   Genes: 565047.3.peg.1075

25. pyruvate dehydrogenase (dihydrolipoamide dehydrogenase)
   dihydrolipoamide + NAD+ => H+ + NADH + lipoamide  (cytosol)
   Genes: 565047.3.peg.1447 or 565047.3.peg.1076

26. Pyruvate,phosphate dikinase., EC 2.7.9.1
   phosphate + ATP + pyruvate => H+ + AMP + Diphosphate + Phosphoenolpyruvate  (cytosol)
   Genes: 565047.3.peg.1950

27. phosphoenolpyruvate synthase, EC 2.7.9.2
   H2O + ATP + pyruvate => 2 H+ + phosphate + AMP + Phosphoenolpyruvate  (cytosol)
   Genes: 565047.3.peg.429

28. fructose-1-phosphate kinase, EC 2.7.1.56
   ATP + D-Fructose 1-phosphate => H+ + ADP + D-Fructose 1,6-bisphosphate  (cytosol)
   Genes: 565047.3.peg.2183 and (565047.3.peg.2183 or 565047.3.peg.2364)

29. ATPD-glucose 6-phosphotransferase
   ATP + beta D-glucose => H+ + beta-D-glucose 6-phosphate + ADP  (cytosol)
   Genes: 565047.3.peg.1415

30. Phosphofructokinase, EC 2.7.1.11, 2.7.1.144, 2.7.1.56
   ATP + D-Tagatose 6-phosphate => H+ + ADP + D-Tagatose 1,6-biphosphate  (cytosol)
   Genes: 565047.3.peg.1649 or (565047.3.peg.2183 and (565047.3.peg.2183 or 565047.3.peg.2364))

31. phosphoglycerate mutase, EC 5.4.2.1, 5.4.2.11, 5.4.2.12
   D-Glycerate 2-phosphate <=> 3-Phospho-D-glycerate  (cytosol)
   Genes: 565047.3.peg.2489 or 565047.3.peg.2297

Genes: 565047.3.peg.288, 565047.3.peg.944, 565047.3.peg.343, 565047.3.peg.558, 565047.3.peg.2867, 565047.3.peg.543, 565047.3.peg.18, 565047.3.peg.296, 565047.3.peg.1717, 565047.3.peg.788, 565047.3.peg.1168, 565047.3.peg.2488, 565047.3.peg.2224, 565047.3.peg.2589, 565047.3.peg.849, 565047.3.peg.2183, 565047.3.peg.2364, 565047.3.peg.2401, 565047.3.peg.2509, 565047.3.peg.2492, 565047.3.peg.1415, 565047.3.peg.227, 565047.3.peg.1612, 565047.3.peg.1746, 565047.3.peg.1075, 565047.3.peg.1447, 565047.3.peg.1076, 565047.3.peg.1649, 565047.3.peg.2491, 565047.3.peg.2489, 565047.3.peg.2297, 565047.3.peg.2939, 565047.3.peg.1950, 565047.3.peg.429, 565047.3.peg.1648, 565047.3.peg.2490, 565047.3.peg.367

Subsystem: Glycolysis/gluconeogenesis